A KEGG organism pathway
Organism: Frankia casuarinae (Prokaryotes > Bacteria > Actinomycetota > Frankia) (part 3 of 7)
The steps and any description are KEGG's general ones. This genome's genes are matched to them by orthology.

Reaction sequence 42 (genes listed for only part of it):
(5) Tetradecanoyl-CoA <=> trans-Tetradec-2-enoyl-CoA. Tetradecanoyl-CoA + FAD <=> trans-Tetradec-2-enoyl-CoA + FADH2 (R03990, EC 1.3.8.7, 1.3.8.8). Catalysed by acyl-CoA dehydrogenase: Francci3_3276; long-chain-acyl-CoA dehydrogenase: Francci3_1193.
(6) trans-Tetradec-2-enoyl-CoA <=> (S)-3-Hydroxytetradecanoyl-CoA. Reaction R04740. No gene is listed for this step.
(7) (S)-3-Hydroxytetradecanoyl-CoA <=> 3-Oxotetradecanoyl-CoA. Reaction R04739. No gene is listed for this step.
(8) 3-Oxotetradecanoyl-CoA <=> Lauroyl-CoA + Acetyl-CoA. Lauroyl-CoA + Acetyl-CoA <=> CoA + 3-Oxotetradecanoyl-CoA (R03858, EC 2.3.1.16). Catalysed by acetyl-CoA acyltransferase: Francci3_1330, Francci3_2997.
(9) Lauroyl-CoA <=> 2-trans-Dodecenoyl-CoA. Lauroyl-CoA + FAD <=> 2-trans-Dodecenoyl-CoA + FADH2 (R03857, EC 1.3.8.7, 1.3.8.8). Catalysed by acyl-CoA dehydrogenase: Francci3_3276; long-chain-acyl-CoA dehydrogenase: Francci3_1193.
(10) 2-trans-Dodecenoyl-CoA <=> (S)-3-Hydroxydodecanoyl-CoA. Reaction R04170. No gene is listed for this step.
(11) (S)-3-Hydroxydodecanoyl-CoA <=> 3-Oxododecanoyl-CoA. Reaction R04741. No gene is listed for this step.
(12) 3-Oxododecanoyl-CoA <=> Decanoyl-CoA + Acetyl-CoA. Decanoyl-CoA + Acetyl-CoA <=> CoA + 3-Oxododecanoyl-CoA (R04742, EC 2.3.1.16). Catalysed by acetyl-CoA acyltransferase: Francci3_1330, Francci3_2997.
(13) Decanoyl-CoA <=> trans-Dec-2-enoyl-CoA. Decanoyl-CoA + FAD <=> trans-Dec-2-enoyl-CoA + FADH2 (R04754, EC 1.3.8.7, 1.3.8.8). Catalysed by acyl-CoA dehydrogenase: Francci3_3276; long-chain-acyl-CoA dehydrogenase: Francci3_1193.
(14) trans-Dec-2-enoyl-CoA <=> (S)-Hydroxydecanoyl-CoA. Reaction R04744. No gene is listed for this step.
(15) (S)-Hydroxydecanoyl-CoA <=> 3-Oxodecanoyl-CoA. Reaction R04743. No gene is listed for this step.
(16) 3-Oxodecanoyl-CoA <=> Octanoyl-CoA + Acetyl-CoA. Octanoyl-CoA + Acetyl-CoA <=> CoA + 3-Oxodecanoyl-CoA (R03778, EC 2.3.1.16). Catalysed by acetyl-CoA acyltransferase: Francci3_1330, Francci3_2997.
(17) Octanoyl-CoA <=> trans-Oct-2-enoyl-CoA. Octanoyl-CoA + FAD <=> trans-Oct-2-enoyl-CoA + FADH2 (R03777, EC 1.3.8.7, 1.3.8.8). Catalysed by acyl-CoA dehydrogenase: Francci3_3276; long-chain-acyl-CoA dehydrogenase: Francci3_1193.
(18) trans-Oct-2-enoyl-CoA <=> (S)-3-Hydroxyoctanoyl-CoA. Reaction R04746. No gene is listed for this step.
(19) (S)-3-Hydroxyoctanoyl-CoA <=> 3-Oxooctanoyl-CoA. Reaction R04745. No gene is listed for this step.
(20) 3-Oxooctanoyl-CoA <=> Hexanoyl-CoA + Acetyl-CoA. Hexanoyl-CoA + Acetyl-CoA <=> CoA + 3-Oxooctanoyl-CoA (R04747, EC 2.3.1.16). Catalysed by acetyl-CoA acyltransferase: Francci3_1330, Francci3_2997.
(21) Hexanoyl-CoA <=> trans-Hex-2-enoyl-CoA. Hexanoyl-CoA + FAD <=> trans-Hex-2-enoyl-CoA + FADH2 (R04751, EC 1.3.8.7, 1.3.8.8). Catalysed by acyl-CoA dehydrogenase: Francci3_3276; long-chain-acyl-CoA dehydrogenase: Francci3_1193.
(22) trans-Hex-2-enoyl-CoA <=> (S)-Hydroxyhexanoyl-CoA. Reaction R04749. No gene is listed for this step.
(23) (S)-Hydroxyhexanoyl-CoA <=> 3-Oxohexanoyl-CoA. Reaction R04748. No gene is listed for this step.
(24) 3-Oxohexanoyl-CoA <=> Butanoyl-CoA + Acetyl-CoA. Acetyl-CoA + Butanoyl-CoA <=> CoA + 3-Oxohexanoyl-CoA (R01177, EC 2.3.1.16, 2.3.1.9). Catalysed by acetyl-CoA C-acetyltransferase: Francci3_2244, Francci3_2502, Francci3_3687, Francci3_4451; acetyl-CoA acyltransferase: Francci3_1330, Francci3_2997.
(25) Butanoyl-CoA <=> Crotonoyl-CoA. Butanoyl-CoA + FAD <=> FADH2 + Crotonoyl-CoA (R01175, EC 1.3.8.7). Catalysed by acyl-CoA dehydrogenase: Francci3_3276.
(26) Crotonoyl-CoA <=> (S)-3-Hydroxybutanoyl-CoA. Reaction R03026. No gene is listed for this step.
(27) (S)-3-Hydroxybutanoyl-CoA <=> Acetoacetyl-CoA. Reaction R01975. No gene is listed for this step.
(28) Acetoacetyl-CoA <=> Acetyl-CoA. 2 Acetyl-CoA <=> CoA + Acetoacetyl-CoA (R00238, EC 2.3.1.16, 2.3.1.9). Catalysed by acetyl-CoA C-acetyltransferase: Francci3_2244, Francci3_2502, Francci3_3687, Francci3_4451; acetyl-CoA acyltransferase: Francci3_1330, Francci3_2997.

Reaction sequence 43 (genes listed for only part of it):
(1) Acetyl-CoA <=> Pyruvate. Reaction R01196 (Francci3_3248, Francci3_0555, Francci3_4474, Francci3_0554, Francci3_4473, Francci3_2027), as in the alternative to steps 1-3 of reaction sequence 29. Alternatively: Reaction R10866 (Francci3_2027), as in the alternative to steps 1-3 of reaction sequence 29.
(2) Pyruvate <=> Phosphoenolpyruvate. ATP + Pyruvate + Orthophosphate <=> AMP + Phosphoenolpyruvate + Diphosphate (R00206, EC 2.7.9.1). Catalysed by pyruvate, orthophosphate dikinase: Francci3_1276.
(3) Phosphoenolpyruvate <=> Oxaloacetate. Reaction R00345. No gene is listed for this step.
- Alternative to steps 2-3: Pyruvate <=> Oxaloacetate. ATP + Pyruvate + HCO3- <=> ADP + Orthophosphate + Oxaloacetate (R00344, EC 6.4.1.1). Catalysed by pyruvate carboxylase: Francci3_0317.
(4) Oxaloacetate <=> (S)-Malate. Reaction R00342 (Francci3_3441), as in step 10 of reaction sequence 1.
(5) (S)-Malate <=> Fumarate. Reaction R01082 (Francci3_3882), as in step 9 of reaction sequence 1.
(6) Fumarate <=> Succinate. Reaction R02164 (Francci3_0679, Francci3_3466, Francci3_0678, Francci3_3467, Francci3_0681, Francci3_3465, Francci3_0680), as in step 8 of reaction sequence 1.
(7) Succinate <=> Succinyl-CoA. Reaction R00405 (Francci3_0652, Francci3_0651), as in step 7 of reaction sequence 1.
(8) Succinyl-CoA <=> 2-Oxoglutarate. Reaction R01197 (Francci3_0555, Francci3_4474, Francci3_0554, Francci3_4473), as in the alternative to steps 4-5 of reaction sequence 1.
(9) 2-Oxoglutarate <=> Isocitrate. Reaction R00267 (Francci3_2203), as in step 3 of reaction sequence 1.
(10) Isocitrate <=> cis-Aconitate. Reaction R01900 (Francci3_1312), as in step 2 of reaction sequence 1.
(11) cis-Aconitate <=> Citrate. Reaction R01325 (Francci3_1312), as in step 2 of reaction sequence 1.
(12) Citrate <=> (3S)-Citryl-CoA. Reaction R01322. No gene is listed for this step.
(13) (3S)-Citryl-CoA <=> Oxaloacetate + Acetyl-CoA. Reaction R00354. No gene is listed for this step.

Reaction sequence 44 (genes listed for only part of it):
(1) GTP <=> Formamidopyrimidine nucleoside triphosphate. Reaction R00428 (Francci3_1748, Francci3_4315), as in step 1 of reaction sequence 11.
(2) Formamidopyrimidine nucleoside triphosphate <=> 2,5-Diaminopyrimidine nucleoside triphosphate. Reaction R05046 (Francci3_1748, Francci3_4315), as in step 2 of reaction sequence 11.
(3) 2,5-Diaminopyrimidine nucleoside triphosphate <=> 2,5-Diamino-6-(5'-triphosphoryl-3',4'-trihydroxy-2'-oxopentyl)-amino-4-oxopyrimidine. Reaction R05048 (Francci3_1748, Francci3_4315), as in step 3 of reaction sequence 11.
(4) 2,5-Diamino-6-(5'-triphosphoryl-3',4'-trihydroxy-2'-oxopentyl)-amino-4-oxopyrimidine <=> 7,8-Dihydroneopterin 3'-triphosphate. Reaction R04639 (Francci3_1748, Francci3_4315), as in step 4 of reaction sequence 11.
(5) 7,8-Dihydroneopterin 3'-triphosphate <=> Dihydroneopterin phosphate. 7,8-Dihydroneopterin 3'-triphosphate + H2O <=> Dihydroneopterin phosphate + Diphosphate (R04638, EC 3.6.1.67). Catalysed by dihydroneopterin triphosphate diphosphatase: Francci3_2342.
(6) Dihydroneopterin phosphate <=> 7,8-Dihydroneopterin. Reaction R04621. No gene is listed for this step.
- Alternative to steps 5-6: 7,8-Dihydroneopterin 3'-triphosphate <=> 7,8-Dihydroneopterin. 7,8-Dihydroneopterin 3'-triphosphate + 3 H2O <=> 7,8-Dihydroneopterin + 3 Orthophosphate (R04620, EC 3.1.3.1). Catalysed by alkaline phosphatase D: Francci3_1011, Francci3_3820.
(7) 7,8-Dihydroneopterin <=> 6-(Hydroxymethyl)-7,8-dihydropterin. 7,8-Dihydroneopterin <=> Glycolaldehyde + 6-(Hydroxymethyl)-7,8-dihydropterin (R03504, EC 4.1.2.25). Catalysed by 7,8-dihydroneopterin aldolase/epimerase/oxygenase: Francci3_4406.
(8) 6-(Hydroxymethyl)-7,8-dihydropterin <=> 6-Hydroxymethyl-7,8-dihydropterin diphosphate. ATP + 6-(Hydroxymethyl)-7,8-dihydropterin <=> AMP + 6-Hydroxymethyl-7,8-dihydropterin diphosphate (R03503, EC 2.7.6.3). Catalysed by 2-amino-4-hydroxy-6-hydroxymethyldihydropteridine diphosphokinase: Francci3_4405.
(9) From the product of step 7: 6-(Hydroxymethyl)-7,8-dihydropterin <=> Dihydropteroate. 6-(Hydroxymethyl)-7,8-dihydropterin + 4-Aminobenzoate <=> Dihydropteroate + H2O (R03066, EC 2.5.1.15). Catalysed by dihydropteroate synthase: Francci3_3839, Francci3_4407.
(10) From the product of step 8: 6-Hydroxymethyl-7,8-dihydropterin diphosphate <=> Dihydropteroate. 6-Hydroxymethyl-7,8-dihydropterin diphosphate + 4-Aminobenzoate <=> Diphosphate + Dihydropteroate (R03067, EC 2.5.1.15). Catalysed by dihydropteroate synthase: Francci3_3839, Francci3_4407.
(11) Dihydropteroate <=> Dihydrofolate. ATP + Dihydropteroate + L-Glutamate <=> ADP + Orthophosphate + Dihydrofolate (R02237, EC 6.3.2.12, 6.3.2.17). Catalysed by dihydrofolate synthase / folylpolyglutamate synthase: Francci3_1208, Francci3_1209.
(12) Dihydrofolate <=> Tetrahydrofolate. Reaction R00936 or R00939. No gene is listed for this step.

Reaction sequence 45:
(1) Uroporphyrinogen III <=> Precorrin 2. 2 S-Adenosyl-L-methionine + Uroporphyrinogen III <=> 2 S-Adenosyl-L-homocysteine + Precorrin 2 (R03194, EC 2.1.1.107). Catalysed by uroporphyrin-III C-methyltransferase: Francci3_0796; uroporphyrinogen III methyltransferase / synthase: Francci3_0487, Francci3_0528.
(2) Precorrin 2 <=> Precorrin 3A. S-Adenosyl-L-methionine + Precorrin 2 <=> S-Adenosyl-L-homocysteine + Precorrin 3A + H+ (R03948, EC 2.1.1.130). Catalysed by precorrin-2 C20-methyltransferase / precorrin-3B C17-methyltransferase: Francci3_1521.
(3) Precorrin 3A <=> Precorrin 3B. Precorrin 3A + Oxygen + NADH + H+ <=> Precorrin 3B + NAD+ + H2O (R05217, EC 1.14.13.83). Catalysed by precorrin-3B synthase: Francci3_1519.
(4) Precorrin 3B <=> Precorrin 4. S-Adenosyl-L-methionine + Precorrin 3B <=> S-Adenosyl-L-homocysteine + Precorrin 4 (R05180, EC 2.1.1.131). Catalysed by precorrin-2 C20-methyltransferase / precorrin-3B C17-methyltransferase: Francci3_1521.
(5) Precorrin 4 <=> Precorrin 5. S-Adenosyl-L-methionine + Precorrin 4 <=> S-Adenosyl-L-homocysteine + Precorrin 5 (R05181, EC 2.1.1.133). Catalysed by precorrin-4/cobalt-precorrin-4 C11-methyltransferase: Francci3_1523.
(6) Precorrin 5 <=> Precorrin 6X. Precorrin 6X + Acetate + S-Adenosyl-L-homocysteine <=> Precorrin 5 + S-Adenosyl-L-methionine + H2O (R05219, EC 2.1.1.152). Catalysed by precorrin-6A synthase: Francci3_2657.
(7) Precorrin 6X <=> Precorrin 6Y. Precorrin 6Y + NADP+ <=> Precorrin 6X + NADPH + H+ (R05150, EC 1.3.1.54). Catalysed by precorrin-6A/cobalt-precorrin-6A reductase: Francci3_1522.
(8) Precorrin 6Y <=> Precorrin 8X. 2 S-Adenosyl-L-methionine + Precorrin 6Y <=> 2 S-Adenosyl-L-homocysteine + Precorrin 8X + CO2 (R05149, EC 2.1.1.132). Catalysed by precorrin-6B C5,15-methyltransferase / cobalt-precorrin-6B C5,C15-methyltransferase: Francci3_2980.
(9) Precorrin 8X <=> Hydrogenobyrinate (R05177, EC 5.4.99.61). Catalysed by precorrin-8X/cobalt-precorrin-8 methylmutase: Francci3_1520.
(10) Hydrogenobyrinate <=> Hydrogenobyrinate a,c diamide. Hydrogenobyrinate + 2 L-Glutamine + 2 ATP + 2 H2O <=> Hydrogenobyrinate a,c diamide + 2 Orthophosphate + 2 L-Glutamate + 2 ADP (R05224, EC 6.3.5.9). Catalysed by cobyrinic acid a,c-diamide synthase: Francci3_2297.
(11) Hydrogenobyrinate a,c diamide <=> Cob(II)yrinate a,c diamide. Hydrogenobyrinate a,c diamide + Cobalt ion + ATP + H2O <=> Cob(II)yrinate a,c diamide + Orthophosphate + ADP + H+ (R05227, EC 6.6.1.2). Catalysed by cobaltochelatase CobN: Francci3_1518.

Reaction sequence 46 (genes listed for only part of it):
(1) 5-Phospho-alpha-D-ribose 1-diphosphate + L-Glutamine <=> 5-Phosphoribosylamine. 5-Phosphoribosylamine + Diphosphate + L-Glutamate <=> L-Glutamine + 5-Phospho-alpha-D-ribose 1-diphosphate + H2O (R01072, EC 2.4.2.14). Catalysed by amidophosphoribosyltransferase: Francci3_0094.
(2) 5-Phosphoribosylamine <=> 5'-Phosphoribosylglycinamide. ATP + 5-Phosphoribosylamine + Glycine <=> ADP + Orthophosphate + 5'-Phosphoribosylglycinamide (R04144, EC 6.3.4.13). Catalysed by phosphoribosylamine---glycine ligase: Francci3_4370.
(3) 5'-Phosphoribosylglycinamide <=> 5'-Phosphoribosyl-N-formylglycinamide. 10-Formyltetrahydrofolate + 5'-Phosphoribosylglycinamide <=> Tetrahydrofolate + 5'-Phosphoribosyl-N-formylglycinamide (R04325, EC 2.1.2.2). Catalysed by phosphoribosylglycinamide formyltransferase 1: Francci3_0656, Francci3_1020.
(4) 5'-Phosphoribosyl-N-formylglycinamide <=> 2-(Formamido)-N1-(5'-phosphoribosyl)acetamidine. ATP + 5'-Phosphoribosyl-N-formylglycinamide + L-Glutamine + H2O <=> ADP + Orthophosphate + 2-(Formamido)-N1-(5'-phosphoribosyl)acetamidine + L-Glutamate (R04463, EC 6.3.5.3). Catalysed by phosphoribosylformylglycinamidine synthase subunit PurS: Francci3_4429; phosphoribosylformylglycinamidine synthase subunit PurQ / glutaminase: Francci3_4416; phosphoribosylformylglycinamidine synthase subunit PurL: Francci3_4417.
(5) 2-(Formamido)-N1-(5'-phosphoribosyl)acetamidine <=> Aminoimidazole ribotide. ATP + 2-(Formamido)-N1-(5'-phosphoribosyl)acetamidine <=> ADP + Orthophosphate + Aminoimidazole ribotide (R04208, EC 6.3.3.1). Catalysed by phosphoribosylformylglycinamidine cyclo-ligase: Francci3_0095.
(6) Aminoimidazole ribotide <=> 5-Carboxyamino-1-(5-phospho-D-ribosyl)imidazole. Reaction R07404. No gene is listed for this step.
(7) 5-Carboxyamino-1-(5-phospho-D-ribosyl)imidazole <=> 1-(5-Phospho-D-ribosyl)-5-amino-4-imidazolecarboxylate (R07405, EC 5.4.99.18). Catalysed by 5-(carboxyamino)imidazole ribonucleotide mutase: Francci3_4371.
(8) 1-(5-Phospho-D-ribosyl)-5-amino-4-imidazolecarboxylate <=> 1-(5'-Phosphoribosyl)-5-amino-4-(N-succinocarboxamide)-imidazole. ATP + 1-(5-Phospho-D-ribosyl)-5-amino-4-imidazolecarboxylate + L-Aspartate <=> ADP + Orthophosphate + 1-(5'-Phosphoribosyl)-5-amino-4-(N-succinocarboxamide)-imidazole (R04591, EC 6.3.2.6). Catalysed by phosphoribosylaminoimidazole-succinocarboxamide synthase: Francci3_4373.
(9) 1-(5'-Phosphoribosyl)-5-amino-4-(N-succinocarboxamide)-imidazole <=> 1-(5'-Phosphoribosyl)-5-amino-4-imidazolecarboxamide. 1-(5'-Phosphoribosyl)-5-amino-4-(N-succinocarboxamide)-imidazole <=> Fumarate + 1-(5'-Phosphoribosyl)-5-amino-4-imidazolecarboxamide (R04559, EC 4.3.2.2). Catalysed by adenylosuccinate lyase: Francci3_4372.
(10) 1-(5'-Phosphoribosyl)-5-amino-4-imidazolecarboxamide <=> 1-(5'-Phosphoribosyl)-5-formamido-4-imidazolecarboxamide. 10-Formyltetrahydrofolate + 1-(5'-Phosphoribosyl)-5-amino-4-imidazolecarboxamide <=> Tetrahydrofolate + 1-(5'-Phosphoribosyl)-5-formamido-4-imidazolecarboxamide (R04560, EC 2.1.2.3). Catalysed by phosphoribosylaminoimidazolecarboxamide formyltransferase / IMP cyclohydrolase: Francci3_0657.
(11) 1-(5'-Phosphoribosyl)-5-formamido-4-imidazolecarboxamide <=> IMP. IMP + H2O <=> 1-(5'-Phosphoribosyl)-5-formamido-4-imidazolecarboxamide (R01127, EC 3.5.4.10). Catalysed by phosphoribosylaminoimidazolecarboxamide formyltransferase / IMP cyclohydrolase: Francci3_0657.

Reaction sequence 47 (genes listed for only part of it):
(1) L-Aspartate <=> 4-Phospho-L-aspartate. Reaction R00480 (Francci3_0262, Francci3_2071), as in step 1 of reaction sequence 6.
(2) 4-Phospho-L-aspartate <=> L-Aspartate 4-semialdehyde. Reaction R02291 (Francci3_0261), as in step 2 of reaction sequence 6.
(3) L-Aspartate 4-semialdehyde <=> L-Homoserine. Reaction R01773 (Francci3_3725), as in step 3 of reaction sequence 12. Alternatively: Reaction R01775 (Francci3_3725), as in step 3 of reaction sequence 12.
(4) L-Homoserine <=> O-Succinyl-L-homoserine. Succinyl-CoA + L-Homoserine <=> CoA + O-Succinyl-L-homoserine (R01777, EC 2.3.1.46). Catalysed by homoserine O-acetyltransferase/O-succinyltransferase: Francci3_2831; homoserine O-succinyltransferase/O-acetyltransferase: Francci3_2001.
(5) O-Succinyl-L-homoserine <=> L-Cystathionine. O-Succinyl-L-homoserine + L-Cysteine <=> L-Cystathionine + Succinate (R03260, EC 2.5.1.48). Catalysed by cystathionine gamma-synthase: Francci3_0374.
(6) From the product of step 3: L-Homoserine <=> O-Phospho-L-homoserine. Reaction R01771 (Francci3_3723), as in step 4 of reaction sequence 12.
(7) O-Phospho-L-homoserine <=> L-Cystathionine. Reaction R13363. No gene is listed for this step.
(8) L-Cystathionine <=> L-Homocysteine. Reaction R01286. No gene is listed for this step.
(9) L-Homocysteine <=> L-Methionine. 5-Methyltetrahydrofolate + L-Homocysteine <=> Tetrahydrofolate + L-Methionine (R00946, EC 2.1.1.13). Catalysed by 5-methyltetrahydrofolate--homocysteine methyltransferase: Francci3_0112. Alternatively: 5-Methyltetrahydropteroyltri-L-glutamate + L-Homocysteine <=> Tetrahydropteroyltri-L-glutamate + L-Methionine (R04405, EC 2.1.1.14). Catalysed by 5-methyltetrahydropteroyltriglutamate--homocysteine methyltransferase: Francci3_1991.

Reaction sequence 48 (genes listed for only part of it):
(1) L-Glutamate <=> L-Glutamyl-tRNA(Glu). tRNA(Glu) + L-Glutamate + ATP <=> L-Glutamyl-tRNA(Glu) + Diphosphate + AMP (R05578, EC 6.1.1.17). Catalysed by glutamyl-tRNA synthetase: Francci3_3219.
(2) L-Glutamyl-tRNA(Glu) <=> (S)-4-Amino-5-oxopentanoate. L-Glutamyl-tRNA(Glu) + NADPH + H+ <=> (S)-4-Amino-5-oxopentanoate + tRNA(Glu) + NADP+ (R04109, EC 1.2.1.70). Catalysed by glutamyl-tRNA reductase: Francci3_0485.
(3) (S)-4-Amino-5-oxopentanoate <=> 5-Aminolevulinate. 5-Aminolevulinate <=> (S)-4-Amino-5-oxopentanoate (R02272, EC 5.4.3.8). Catalysed by glutamate-1-semialdehyde 2,1-aminomutase: Francci3_0507, Francci3_3778.
(4) 5-Aminolevulinate <=> Porphobilinogen. 2 5-Aminolevulinate <=> Porphobilinogen + 2 H2O (R00036, EC 4.2.1.24). Catalysed by porphobilinogen synthase: Francci3_0488.
(5) Porphobilinogen <=> Hydroxymethylbilane. 4 Porphobilinogen + H2O <=> Hydroxymethylbilane + 4 Ammonia (R00084, EC 2.5.1.61). Catalysed by hydroxymethylbilane synthase: Francci3_0486.
(6) Hydroxymethylbilane <=> Uroporphyrinogen III. Hydroxymethylbilane <=> Uroporphyrinogen III + H2O (R03165, EC 4.2.1.75). Catalysed by uroporphyrinogen-III synthase: Francci3_0793; uroporphyrinogen III methyltransferase / synthase: Francci3_0487, Francci3_0528.
(7) Uroporphyrinogen III <=> Coproporphyrinogen III. Uroporphyrinogen III <=> Coproporphyrinogen III + 4 CO2 (R03197, EC 4.1.1.37). Catalysed by uroporphyrinogen decarboxylase: Francci3_1334.
(8) Coproporphyrinogen III <=> Protoporphyrinogen IX. Reaction R03220 or R06895. No gene is listed for this step.
(9) Protoporphyrinogen IX <=> Protoporphyrin. Protoporphyrinogen IX + 3 Oxygen <=> Protoporphyrin + 3 Hydrogen peroxide (R03222, EC 1.3.3.4). Catalysed by protoporphyrinogen/coproporphyrinogen III oxidase: Francci3_1335.
(10) Protoporphyrin <=> Heme. Protoporphyrin + Fe2+ <=> Heme + 2 H+ (R00310, EC 4.98.1.1). Catalysed by protoporphyrin/coproporphyrin ferrochelatase: Francci3_1902.

Reaction sequence 49 (genes listed for only part of it):
(1) GTP <=> 2,5-Diamino-6-(5-phospho-D-ribosylamino)pyrimidin-4(3H)-one. GTP + 4 H2O <=> Formate + 2,5-Diamino-6-(5-phospho-D-ribosylamino)pyrimidin-4(3H)-one + 2 Orthophosphate (R00425, EC 3.5.4.25). Catalysed by 3,4-dihydroxy 2-butanone 4-phosphate synthase / GTP cyclohydrolase II: Francci3_3186.
(2) 2,5-Diamino-6-(5-phospho-D-ribosylamino)pyrimidin-4(3H)-one <=> 5-Amino-6-(5'-phosphoribosylamino)uracil. 2,5-Diamino-6-(5-phospho-D-ribosylamino)pyrimidin-4(3H)-one + H2O <=> 5-Amino-6-(5'-phosphoribosylamino)uracil + Ammonia (R03459, EC 3.5.4.26). Catalysed by diaminohydroxyphosphoribosylaminopyrimidine deaminase / 5-amino-6-(5-phosphoribosylamino)uracil reductase: Francci3_2146.
(3) 5-Amino-6-(5'-phosphoribosylamino)uracil <=> 5-Amino-6-(5'-phospho-D-ribitylamino)uracil. 5-Amino-6-(5'-phospho-D-ribitylamino)uracil + NADP+ <=> 5-Amino-6-(5'-phosphoribosylamino)uracil + NADPH + H+ (R03458, EC 1.1.1.193). Catalysed by diaminohydroxyphosphoribosylaminopyrimidine deaminase / 5-amino-6-(5-phosphoribosylamino)uracil reductase: Francci3_2146.
(4) 5-Amino-6-(5'-phospho-D-ribitylamino)uracil <=> 5-Amino-6-(1-D-ribitylamino)uracil. Reaction R07280. No gene is listed for this step.
(5) New starting compound: D-Ribulose 5-phosphate <=> L-3,4-Dihydroxybutan-2-one 4-phosphate. D-Ribulose 5-phosphate <=> L-3,4-Dihydroxybutan-2-one 4-phosphate + Formate (R07281, EC 4.1.99.12). Catalysed by 3,4-dihydroxy 2-butanone 4-phosphate synthase / GTP cyclohydrolase II: Francci3_3186.
(6) 5-Amino-6-(1-D-ribitylamino)uracil + L-3,4-Dihydroxybutan-2-one 4-phosphate <=> 6,7-Dimethyl-8-(D-ribityl)lumazine. 5-Amino-6-(1-D-ribitylamino)uracil + L-3,4-Dihydroxybutan-2-one 4-phosphate <=> 6,7-Dimethyl-8-(D-ribityl)lumazine + 2 H2O + Orthophosphate (R04457, EC 2.5.1.78). Catalysed by 6,7-dimethyl-8-ribityllumazine synthase: Francci3_3185.
(7) 6,7-Dimethyl-8-(D-ribityl)lumazine <=> Riboflavin. 2 6,7-Dimethyl-8-(D-ribityl)lumazine <=> Riboflavin + 5-Amino-6-(1-D-ribitylamino)uracil (R00066, EC 2.5.1.9). Catalysed by riboflavin synthase: Francci3_3187.
(8) Riboflavin <=> FMN. ATP + Riboflavin <=> ADP + FMN (R00549, EC 2.7.1.26). Catalysed by riboflavin kinase / FMN adenylyltransferase: Francci3_3557.
(9) FMN <=> FAD. ATP + FMN <=> Diphosphate + FAD (R00161, EC 2.7.7.2). Catalysed by riboflavin kinase / FMN adenylyltransferase: Francci3_3557.

Reaction sequence 50:
(1) ADP <=> dADP. dADP + Thioredoxin disulfide + H2O <=> Thioredoxin + ADP (R02017, EC 1.17.4.1). Catalysed by ribonucleoside-diphosphate reductase alpha chain: Francci3_3507.
(2) dADP <=> dATP. ATP + dADP <=> ADP + dATP (R01137, EC 2.7.4.6). Catalysed by nucleoside-diphosphate kinase: Francci3_1210.
(3) New starting compound: GDP <=> dGDP. dGDP + Thioredoxin disulfide + H2O <=> GDP + Thioredoxin (R02019, EC 1.17.4.1). Catalysed by ribonucleoside-diphosphate reductase alpha chain: Francci3_3507.
(4) dGDP <=> dGTP. ATP + dGDP <=> ADP + dGTP (R01857, EC 2.7.4.6). Catalysed by nucleoside-diphosphate kinase: Francci3_1210.
(5) New starting compound: CDP <=> dCDP. dCDP + Thioredoxin disulfide + H2O <=> Thioredoxin + CDP (R02024, EC 1.17.4.1). Catalysed by ribonucleoside-diphosphate reductase alpha chain: Francci3_3507.
(6) dCDP <=> dCTP. ATP + dCDP <=> ADP + dCTP (R02326, EC 2.7.4.6). Catalysed by nucleoside-diphosphate kinase: Francci3_1210.
(7) New starting compound: UDP <=> dUDP. dUDP + Thioredoxin disulfide + H2O <=> Thioredoxin + UDP (R02018, EC 1.17.4.1). Catalysed by ribonucleoside-diphosphate reductase alpha chain: Francci3_3507.
(8) dUDP <=> dUTP. ATP + dUDP <=> ADP + dUTP (R02331, EC 2.7.4.6). Catalysed by nucleoside-diphosphate kinase: Francci3_1210.

Reaction sequence 51 (genes listed for only part of it):
(1) L-Glutamyl-tRNA(Glu) <=> (S)-4-Amino-5-oxopentanoate. Reaction R04109 (Francci3_0485), as in step 2 of reaction sequence 48.
(2) (S)-4-Amino-5-oxopentanoate <=> 5-Aminolevulinate. Reaction R02272 (Francci3_0507, Francci3_3778), as in step 3 of reaction sequence 48.
(3) 5-Aminolevulinate <=> Porphobilinogen. Reaction R00036 (Francci3_0488), as in step 4 of reaction sequence 48.
(4) Porphobilinogen <=> Hydroxymethylbilane. Reaction R00084 (Francci3_0486), as in step 5 of reaction sequence 48.
(5) Hydroxymethylbilane <=> Uroporphyrinogen III. Reaction R03165 (Francci3_0793, Francci3_0487, Francci3_0528), as in step 6 of reaction sequence 48.
(6) Uroporphyrinogen III <=> Coproporphyrinogen III. Reaction R03197 (Francci3_1334), as in step 7 of reaction sequence 48.
(7) Coproporphyrinogen III <=> Coproporphyrin III. Coproporphyrinogen III + 3 Oxygen <=> Coproporphyrin III + 3 Hydrogen peroxide (R04178, EC 1.3.3.15). Catalysed by protoporphyrinogen/coproporphyrinogen III oxidase: Francci3_1335.
(8) Coproporphyrin III <=> Fe-coproporphyrin III. Fe-coproporphyrin III + 2 H+ <=> Coproporphyrin III + Fe2+ (R11329, EC 4.99.1.9). Catalysed by protoporphyrin/coproporphyrin ferrochelatase: Francci3_1902.
(9) Fe-coproporphyrin III <=> Heme. Reaction R11522. No gene is listed for this step.

Reaction sequence 52 (genes listed for only part of it):
(1) L-Leucine <=> 4-Methyl-2-oxopentanoate. L-Leucine + 2-Oxoglutarate <=> 4-Methyl-2-oxopentanoate + L-Glutamate (R01090, EC 2.6.1.42). Catalysed by branched-chain amino acid aminotransferase: Francci3_3631.
(2) 4-Methyl-2-oxopentanoate + Enzyme N6-(lipoyl)lysine => [Dihydrolipoyllysine-residue (2-methylpropanoyl)transferase] S-(3-methylbutanoyl)dihydrolipoyllysine. 4-Methyl-2-oxopentanoate + Thiamin diphosphate <=> 3-Methyl-1-hydroxybutyl-ThPP + CO2 (R07601, EC 1.2.4.4). Catalysed by 2-oxoisovalerate dehydrogenase E1 component subunit alpha: Francci3_0058, Francci3_2488, Francci3_2785; 2-oxoisovalerate dehydrogenase E1 component subunit beta: Francci3_0057, Francci3_2487. Then: 3-Methyl-1-hydroxybutyl-ThPP + Enzyme N6-(lipoyl)lysine <=> [Dihydrolipoyllysine-residue (2-methylpropanoyl)transferase] S-(3-methylbutanoyl)dihydrolipoyllysine + Thiamin diphosphate (R07602, EC 1.2.4.4). Catalysed by 2-oxoisovalerate dehydrogenase E1 component subunit alpha: Francci3_0058, Francci3_2488, Francci3_2785; 2-oxoisovalerate dehydrogenase E1 component subunit beta: Francci3_0057, Francci3_2487.
(3) [Dihydrolipoyllysine-residue (2-methylpropanoyl)transferase] S-(3-methylbutanoyl)dihydrolipoyllysine <=> 3-Methylbutanoyl-CoA + Enzyme N6-(dihydrolipoyl)lysine. 3-Methylbutanoyl-CoA + Enzyme N6-(dihydrolipoyl)lysine <=> CoA + [Dihydrolipoyllysine-residue (2-methylpropanoyl)transferase] S-(3-methylbutanoyl)dihydrolipoyllysine (R04097, EC 2.3.1.168). Catalysed by 2-oxoisovalerate dehydrogenase E2 component (dihydrolipoyl transacylase): Francci3_0056, Francci3_2486.
(4) Enzyme N6-(dihydrolipoyl)lysine <=> Enzyme N6-(lipoyl)lysine. Reaction R07618 (Francci3_3134), as in step 6 of reaction sequence 1.
(5) From the product of step 3: 3-Methylbutanoyl-CoA <=> 3-Methylcrotonyl-CoA. 3-Methylbutanoyl-CoA + FAD <=> 3-Methylcrotonyl-CoA + FADH2 (R04095, EC 1.3.8.7). Catalysed by acyl-CoA dehydrogenase: Francci3_3276.
(6) 3-Methylcrotonyl-CoA <=> 3-Methylglutaconyl-CoA. ATP + 3-Methylcrotonyl-CoA + HCO3- <=> ADP + Orthophosphate + 3-Methylglutaconyl-CoA (R04138, EC 6.4.1.4). Catalysed by 3-methylcrotonyl-CoA carboxylase alpha subunit: Francci3_1528; 3-methylcrotonyl-CoA carboxylase beta subunit: Francci3_1527.
(7) 3-Methylglutaconyl-CoA <=> (S)-3-Hydroxy-3-methylglutaryl-CoA. Reaction R02085. No gene is listed for this step.
(8) (S)-3-Hydroxy-3-methylglutaryl-CoA <=> Acetoacetate. Reaction R01360. No gene is listed for this step.

Reaction sequence 53:
(1) Chorismate <=> Anthranilate. Chorismate + Ammonia <=> Anthranilate + Pyruvate + H2O (R00985, EC 4.1.3.27). Catalysed by anthranilate synthase component I: Francci3_3020. Alternatively: Chorismate + L-Glutamine <=> Anthranilate + Pyruvate + L-Glutamate (R00986, EC 4.1.3.27). Catalysed by anthranilate synthase component I: Francci3_3020.
(2) Anthranilate <=> N-(5-Phospho-D-ribosyl)anthranilate. N-(5-Phospho-D-ribosyl)anthranilate + Diphosphate <=> Anthranilate + 5-Phospho-alpha-D-ribose 1-diphosphate (R01073, EC 2.4.2.18). Catalysed by anthranilate phosphoribosyltransferase: Francci3_3114.
(3) N-(5-Phospho-D-ribosyl)anthranilate <=> 1-(2-Carboxyphenylamino)-1-deoxy-D-ribulose 5-phosphate (R03509, EC 5.3.1.24). Catalysed by phosphoribosyl isomerase A: Francci3_3023.
(4) 1-(2-Carboxyphenylamino)-1-deoxy-D-ribulose 5-phosphate <=> Indoleglycerol phosphate. 1-(2-Carboxyphenylamino)-1-deoxy-D-ribulose 5-phosphate <=> Indoleglycerol phosphate + CO2 + H2O (R03508, EC 4.1.1.48). Catalysed by indole-3-glycerol phosphate synthase: Francci3_3017.
(5) Indoleglycerol phosphate <=> L-Tryptophan. L-Serine + Indoleglycerol phosphate <=> L-Tryptophan + D-Glyceraldehyde 3-phosphate + H2O (R02722, EC 4.2.1.20). Catalysed by tryptophan synthase alpha chain: Francci3_3015; tryptophan synthase beta chain: Francci3_3016.

Reaction sequence 54 (genes listed for only part of it):
(1) Sulfur-carrier protein <=> Adenylyl-[sulfur-carrier protein]. Reaction R07459. No gene is listed for this step.
(2) Adenylyl-[sulfur-carrier protein] <=> Thiocarboxy-[sulfur-carrier protein]. Reaction R07461. No gene is listed for this step.
(3) New starting compound: L-Tyrosine <=> Iminoglycine. L-Tyrosine + S-Adenosyl-L-methionine + Reduced acceptor <=> Iminoglycine + 4-Cresol + 5'-Deoxyadenosine + L-Methionine + Acceptor (R10246, EC 4.1.99.19). Catalysed by 2-iminoacetate synthase: Francci3_3075.
(4) 1-Deoxy-D-xylulose 5-phosphate + Iminoglycine + Thiocarboxy-[sulfur-carrier protein] <=> 2-[(2R,5Z)-2-Carboxy-4-methylthiazol-5(2H)-ylidene]ethyl phosphate. 1-Deoxy-D-xylulose 5-phosphate + Iminoglycine + Thiocarboxy-[sulfur-carrier protein] <=> 2-[(2R,5Z)-2-Carboxy-4-methylthiazol-5(2H)-ylidene]ethyl phosphate + Sulfur-carrier protein + 2 H2O (R10247, EC 2.8.1.10). Catalysed by thiazole synthase: Francci3_3076.
(5) 2-[(2R,5Z)-2-Carboxy-4-methylthiazol-5(2H)-ylidene]ethyl phosphate <=> 2-(2-Carboxy-4-methylthiazol-5-yl)ethyl phosphate. Reaction R09977. No gene is listed for this step.
(6) New starting compound: Aminoimidazole ribotide <=> 4-Amino-2-methyl-5-(phosphooxymethyl)pyrimidine. Aminoimidazole ribotide + S-Adenosyl-L-methionine <=> 4-Amino-2-methyl-5-(phosphooxymethyl)pyrimidine + 5'-Deoxyadenosine + L-Methionine + Formate + CO (R03472, EC 4.1.99.17). Catalysed by phosphomethylpyrimidine synthase: Francci3_0383.
(7) 4-Amino-2-methyl-5-(phosphooxymethyl)pyrimidine <=> 4-Amino-5-hydroxymethyl-2-methylpyrimidine diphosphate. ATP + 4-Amino-2-methyl-5-(phosphooxymethyl)pyrimidine <=> ADP + 4-Amino-5-hydroxymethyl-2-methylpyrimidine diphosphate (R04509, EC 2.7.4.7). Catalysed by hydroxymethylpyrimidine/phosphomethylpyrimidine kinase: Francci3_3612.
(8) 4-Amino-5-hydroxymethyl-2-methylpyrimidine diphosphate + 2-(2-Carboxy-4-methylthiazol-5-yl)ethyl phosphate <=> Thiamin monophosphate. 4-Amino-5-hydroxymethyl-2-methylpyrimidine diphosphate + 2-(2-Carboxy-4-methylthiazol-5-yl)ethyl phosphate <=> Thiamin monophosphate + Diphosphate + CO2 (R10712, EC 2.5.1.3). Catalysed by thiamine-phosphate pyrophosphorylase: Francci3_3070.
(9) Thiamin monophosphate <=> Thiamin diphosphate. ATP + Thiamin monophosphate <=> ADP + Thiamin diphosphate (R00617, EC 2.7.4.16). Catalysed by thiamine-monophosphate kinase: Francci3_3747.

Reaction sequence 55:
(1) L-Glutamine <=> Carbamoyl phosphate. 2 ATP + L-Glutamine + HCO3- + H2O <=> 2 ADP + Orthophosphate + L-Glutamate + Carbamoyl phosphate (R00575, EC 6.3.5.5). Catalysed by carbamoyl-phosphate synthase large subunit: Francci3_3198; carbamoyl-phosphate synthase small subunit: Francci3_3199.

Name of this pathway: Metabolic pathways - Frankia casuarinae
KEGG pathway fra01100
